One subsystem of EMBL GEMs Anaerosporobacter mobilis DSM 15930, a genome-scale metabolic model of Anaerosporobacter mobilis DSM 15930: 86 reactions and 92 genes.
The model file names no subsystems; reactions are grouped by the subsystem or pathway that their identifiers have in BiGG, VMH, KEGG or MetaCyc, so a group may be only a fragment of its pathway.

1. 5-dehydro-D-gluconate reductase, EC 1.1.1.69
   5-Dehydro-D-gluconate + H+ + NADPH ⇌ D-Gluconate + NADP+  (cytosol)
   Genes: WP_073282535.1

2. Alpha-amylase (periplasm)
   1,4-alpha-D-glucan → Maltohexaose  (periplasm)
   Genes: WP_073286163.1

3. Arbutin 6-phosphate glucohydrolase, EC 3.2.1.86
   Arbutin 6-phosphate + H2O → D-Glucose 6-phosphate + Hydroquinone  (cytosol)
   Genes: WP_073282373.1

4. Phosphoglucomutase, EC 5.4.2.5
   D-Glucose 1-phosphate ⇌ D-Glucose 6-phosphate  (cytosol)
   Genes: WP_073284479.1 or WP_073289320.1 or WP_073289735.1 or WP_073290619.1 or WP_073291927.1

5. Alpha,alpha-trehalose-phosphate synthase (UDP-forming), EC 2.4.1.15
   D-Glucose 6-phosphate + UDPglucose → H+ + Alpha,alpha'-Trehalose 6-phosphate + UDP  (cytosol)

6. Trehalose-6-phosphate hydrolase, EC 3.2.1.93
   H2O + Alpha,alpha'-Trehalose 6-phosphate → D-Glucose 6-phosphate + D-Glucose  (cytosol)
   Genes: WP_073283849.1 or WP_073287811.1

7. Xylose isomerase, EC 5.3.1.5
   D-Glucose ⇌ D-Fructose  (cytosol)
   Genes: WP_073287867.1

8. Hexokinase (D-fructose:ATP), EC 2.7.1.4
   ATP + D-Fructose → ADP + D-Fructose 6-phosphate + H+  (cytosol)
   Genes: WP_073283491.1 or WP_073290644.1

9. D-fructose 6-phosphate phosphatase
   D-Fructose 6-phosphate + H2O → D-Fructose + Phosphate  (cytosol)
   Genes: WP_084139195.1

10. Mannose-6-phosphate isomerase, EC 5.3.1.8
   D-Mannose 6-phosphate ⇌ D-Fructose 6-phosphate  (cytosol)
   Genes: WP_073290642.1

11. N-Acetylneuraminate lyase, EC 4.1.3.3
   N-Acetylneuraminate → N-Acetyl-D-mannosamine + Pyruvate  (cytosol)
   Genes: WP_073288751.1

12. N-acetyl-D-mannosamine kinase, EC 2.7.1.60
   N-Acetyl-D-mannosamine + ATP → N-Acetyl-D-mannosamine 6-phosphate + ADP + H+  (cytosol)
   Genes: WP_073285034.1

13. N-acetylmannosamine 6-phosphate epimerase, EC 5.1.3.9
   N-Acetyl-D-mannosamine 6-phosphate ⇌ N-Acetyl-D-glucosamine 6-phosphate  (cytosol)
   Genes: WP_073288754.1

14. N-acetylglucosamine-6-phosphate deacetylase, EC 3.5.1.25
   N-Acetyl-D-glucosamine 6-phosphate + H2O → Acetate + D-Glucosamine 6-phosphate  (cytosol)
   Genes: WP_073288761.1

15. Glucosamine-6-phosphate deaminase, EC 3.5.99.6
   D-Glucosamine 6-phosphate + H2O → D-Fructose 6-phosphate + Ammonium  (cytosol)
   Genes: WP_073287697.1

16. Methylisocitrate lyase, EC 4.1.3.30
   Methylisocitrate ⇌ Pyruvate + Succinate  (cytosol)
   Genes: WP_073288514.1

17. Alcohol dehydrogenase (glycerol), EC 1.1.1.72
   D-Glyceraldehyde + H+ + NADH ⇌ Glycerol + NAD+  (cytosol)
   Genes: WP_073286473.1 and WP_084139254.1

18. Glycerol dehydrogenase, EC 1.1.1.6
   Glycerol + NAD+ → Dihydroxyacetone + H+ + NADH  (cytosol)
   Genes: WP_073283545.1

19. Glycerol kinase, EC 2.7.1.30
   ATP + Glycerol → ADP + Glycerol 3-phosphate + H+  (cytosol)
   Genes: WP_073287287.1

20. Glycerol-3-phosphate dehydrogenase (NADP), EC 1.1.1.94
   Glycerol 3-phosphate + NADP+ ⇌ Dihydroxyacetone phosphate + H+ + NADPH  (cytosol)
   Genes: WP_073281576.1 or WP_073284568.1

21. Alkaline phosphatase, EC 3.1.3.2
   Dihydroxyacetone phosphate + H2O → Dihydroxyacetone + Phosphate  (cytosol)
   Genes: WP_084139176.1

22. Tagatose-bisphosphate aldolase, EC 4.1.2.40
   D-Tagatose 1,6-biphosphate ⇌ Dihydroxyacetone phosphate + Glyceraldehyde 3-phosphate  (cytosol)

23. Glycerol-3-phosphatase, EC 3.1.3.21
   Glycerol 3-phosphate + H2O → Glycerol + Phosphate  (cytosol)
   Genes: WP_084139195.1

24. Alcohol dehydrogenase (butanol), EC 1.1.1, 1.1.1.-
   NAD+ + Butanol ⇌ Butanal + H+ + NADH  (cytosol)
   Genes: WP_073282473.1

25. Aldehyde dehydrogenase (propanal, NADP)
   H2O + NADP+ + Propanal → 2 H+ + NADPH + Propionate (n-C3:0)  (cytosol)
   Genes: WP_073290274.1

26. Acetate-CoA ligase (ADP-forming), EC 6.2.1.13
   ATP + CoA + Propionate (n-C3:0) → ADP + Phosphate + Propanoyl-CoA  (cytosol)

27. 2-methylcitrate synthase, EC 2.3.3.5
   H2O + Oxaloacetate + Propanoyl-CoA → 2-Methylcitrate + CoA + H+  (cytosol)
   Genes: WP_073285104.1

28. Pyruvate synthase
   2-Oxobutanoate + CoA + Ferredoxin (oxidized form 4:2) ⇌ CO2 + H+ + Propanoyl-CoA + Ferredoxin (reduced form 4:2)  (cytosol)

29. Phosphate acetyltransferase, EC 2.3.1.8
   Phosphate + Propanoyl-CoA → CoA + Propanoyl phosphate  (cytosol)
   Genes: WP_073281791.1

30. Propionate kinase, EC 2.7.2.15
   ADP + Propanoyl phosphate ⇌ ATP + Propionate (n-C3:0)  (cytosol)
   Genes: WP_073281789.1

31. Allantoate amidohydrolase, EC 3.5.3.9
   Allantoate + 2 H+ + 2 H2O → CO2 + 2 Ammonium + (-)-Ureidoglycolate  (cytosol)

32. Altronate hydrolase, EC 4.2.1.7
   D-Altronate → 2-Dehydro-3-deoxy-D-gluconate + H2O  (cytosol)
   Genes: WP_073282491.1

33. 2-dehydro-3-deoxygluconokinase, EC 2.7.1.45
   2-Dehydro-3-deoxy-D-gluconate + ATP → 2-Dehydro-3-deoxy-D-gluconate 6-phosphate + ADP + H+  (cytosol)
   Genes: WP_073281819.1

34. L-fucose isomerase, EC 5.3.1.3
   D Arabinose ⇌ D-Ribulose  (cytosol)
   Genes: WP_084139133.1

35. L-arabinose isomerase, EC 5.3.1.4
   L-Arabinose ⇌ L-Ribulose  (cytosol)
   Genes: WP_073288040.1

36. L-ribulokinase (L-ribulose), EC 2.7.1.16
   ATP + L-Ribulose → ADP + H+ + L-Ribulose 5-phosphate  (cytosol)
   Genes: WP_073288445.1

37. L-ribulose-phosphate 4-epimerase, EC 5.1.3.4
   L-Ribulose 5-phosphate ⇌ D-Xylulose 5-phosphate  (cytosol)
   Genes: WP_073289822.1

38. L-ascorbate 6-phosphate lactonase, EC 3.1.1.-
   L-ascorbate-6-phosphate + H2O → 3-keto-L-gulonate-6-phosphate + H+  (cytosol)
   Genes: WP_073290999.1

39. 3-keto-L-gulonate 6-phosphate decarboxylase, EC 4.1.1.85
   3-keto-L-gulonate-6-phosphate + H+ → CO2 + L-Xylulose 5-phosphate  (cytosol)

40. L-xylulose 5-phosphate 3-epimerase, EC 5.1.3.22
   L-Xylulose 5-phosphate → L-Ribulose 5-phosphate  (cytosol)
   Genes: WP_073289822.1

41. 3,5-cyclic-nucleotide phosphodiesterase
   H2O + Cyclic diguanosine monophosphate → H+ + 5-Phosphoguanylyl(3->5)guanosine  (cytosol)
   Genes: WP_073282529.1 or WP_073283014.1 or WP_073287223.1 or WP_073287601.1 or WP_073289657.1 or WP_084139028.1 or WP_084139181.1 or WP_084139246.1

42. Cytidine hydrolase, EC 3.2.2.8
   Cytidine + H2O → Cytosine + D-Ribose  (cytosol)
   Genes: WP_073286506.1

43. Ribokinase, EC 2.7.1.15
   ATP + D-Ribose → ADP + H+ + Alpha-D-Ribose 5-phosphate  (cytosol)
   Genes: WP_073289154.1 or WP_073290460.1 or WP_084139172.1

44. Phosphopentomutase, EC 5.4.2, 5.4.2.2, 5.4.2.7
   Alpha-D-Ribose 1-phosphate ⇌ Alpha-D-Ribose 5-phosphate  (cytosol)
   Genes: WP_073287123.1 or WP_073291927.1

45. Ribose 5-phosphate phosphatase
   H2O + Alpha-D-Ribose 5-phosphate → Phosphate + D-Ribose  (cytosol)
   Genes: WP_084139195.1

46. Deoxyribokinase, EC 2.7.1.15
   ATP + Deoxyribose → 2-Deoxy-D-ribose 5-phosphate + ADP + H+  (cytosol)
   Genes: WP_073289154.1 or WP_084139172.1

47. Deoxyribose-phosphate aldolase, EC 4.1.2.4
   2-Deoxy-D-ribose 5-phosphate → Acetaldehyde + Glyceraldehyde 3-phosphate  (cytosol)
   Genes: WP_073281480.1 or WP_073287129.1

48. Aldehyde dehydrogenase (acetaldehyde, NAD), EC 1.2.1.5
   Acetaldehyde + H2O + NAD+ → Acetate + 2 H+ + NADH  (cytosol)
   Genes: WP_073283947.1 or WP_073289889.1 or WP_073290274.1 or (WP_073289889.1 and WP_073290274.1)

49. Aldehyde dehydrogenase (acetaldehyde, NADP), EC 1.2.1.5
   Acetaldehyde + H2O + NADP+ → Acetate + 2 H+ + NADPH  (cytosol)
   Genes: WP_073290274.1

50. Phosphopentomutase 2 (deoxyribose), EC 5.4.2.7
   2-Deoxy-D-ribose 1-phosphate ⇌ 2-Deoxy-D-ribose 5-phosphate  (cytosol)
   Genes: WP_073287123.1

51. Beta-fructofuranosidase, EC 3.2.1.26
   H2O + Sucrose 6-phosphate → D-Fructose + D-Glucose 6-phosphate  (cytosol)
   Genes: WP_084139077.1

52. Fructose-1-phosphate kinase, EC 2.7.1.56
   ATP + D-Fructose 1-phosphate → ADP + D-Fructose 1,6-bisphosphate + H+  (cytosol)
   Genes: WP_073287907.1

53. A-galactosidase (melibiose), EC 3.2.1.22
   H2O + Melibiose → D-Galactose + D-Glucose  (cytosol)
   Genes: WP_073283487.1 or WP_073289576.1 or WP_084139150.1

54. Galactokinase, EC 2.7.1.6
   ATP + D-Galactose ⇌ ADP + Alpha-D-Galactose 1-phosphate + H+  (cytosol)
   Genes: WP_073289815.1

55. Glucuronate isomerase (D-glucuronate), EC 5.3.1.12
   D-Glucuronate ⇌ D-Fructuronate  (cytosol)
   Genes: WP_073282489.1

56. Mannonate oxidoreductase, EC 1.1.1.57
   D-Mannonate + NAD+ ⇌ D-Fructuronate + H+ + NADH  (cytosol)
   Genes: WP_073288307.1

57. Glucuronate isomerase (D-galacturonate), EC 5.3.1.12
   D-Galacturonate ⇌ D-Tagaturonate  (cytosol)
   Genes: WP_073282489.1

58. Tagaturonate reductase, EC 1.1.1.58
   D-Altronate + NAD+ ⇌ H+ + NADH + D-Tagaturonate  (cytosol)
   Genes: WP_073282493.1

59. Hydroxypyruvate reductase (NADH), EC 1.1.1.81
   H+ + Hydroxypyruvate + NADH → (R)-Glycerate + NAD+  (cytosol)
   Genes: WP_073287623.1

60. Ketoinositol reductase
   Myo-Inositol + NADP+ ⇌ H+ + NADPH + 2-Inosose  (cytosol)
   Genes: WP_073282288.1

61. B-galactosidase, EC 3.2.1.23
   H2O + Lactose → D-Galactose + D-Glucose  (cytosol)
   Genes: WP_073287267.1 or WP_073287890.1 or WP_073288379.1 or WP_073289326.1 or WP_073289664.1

62. B-galactosidase, EC 3.2.1.23
   H2O + Lactose → D-Galactose + D-Glucose  (periplasm)
   Genes: WP_073287267.1

63. Lactaldehyde dehydrogenase, EC 1.2.1.22
   H2O + L-Lactaldehyde + NAD+ → 2 H+ + L-Lactate + NADH  (cytosol)
   Genes: WP_073290274.1

64. Lacaldehyde reductase (S-propane-1,2-diol forming), EC 1.1.1.77
   H+ + L-Lactaldehyde + NADH ⇌ (S)-Propane-1,2-diol + NAD+  (cytosol)
   Genes: WP_073282124.1 or WP_073289889.1

65. D-mannonate hydrolyase, EC 4.2.1.8
   D-Mannonate → 2-Dehydro-3-deoxy-D-gluconate + H2O  (cytosol)
   Genes: WP_073288622.1

66. Maltose trehalose isomerase, EC 5.4.99.16
   Trehalose ⇌ Maltose  (cytosol)
   Genes: WP_073285743.1

67. Amylomaltase (maltotriose), EC 2.4.1.25
   Maltose + Maltotriose → D-Glucose + Maltotetraose  (cytosol)
   Genes: WP_073291889.1

68. Amylomaltase (maltotetraose), EC 2.4.1.25
   Maltose + Maltotetraose → D-Glucose + Maltopentaose  (cytosol)
   Genes: WP_073291889.1

69. Amylomaltase (maltopentaose), EC 2.4.1.25
   Maltose + Maltopentaose → D-Glucose + Maltohexaose  (cytosol)
   Genes: WP_073291889.1

70. Amylomaltase (maltohexaose), EC 2.4.1.25
   Maltose + Maltohexaose → D-Glucose + Maltoheptaose  (cytosol)
   Genes: WP_073291889.1

71. Maltodextrin glucosidase (maltoheptaose), EC 3.2.1.20
   H2O + Maltoheptaose → D-Glucose + Maltohexaose  (cytosol)
   Genes: WP_073283849.1 or WP_073289576.1 or WP_084139150.1

72. Maltodextrin glucosidase (maltohexaose), EC 3.2.1.20
   H2O + Maltohexaose → D-Glucose + Maltopentaose  (cytosol)
   Genes: WP_073283849.1 or WP_073289576.1 or WP_084139150.1

73. Maltodextrin glucosidase (maltopentaose), EC 3.2.1.74
   H2O + Maltopentaose → D-Glucose + Maltotetraose  (cytosol)
   Genes: WP_073283849.1 or WP_073289576.1 or WP_084139150.1

74. Maltodextrin glucosidase (maltotetraose)
   H2O + Maltotetraose → D-Glucose + Maltotriose  (cytosol)
   Genes: WP_073281496.1 or WP_073283849.1 or WP_073289576.1 or WP_084139150.1

75. Maltodextrin glucosidase (maltotriose), EC 3.2.1.20
   H2O + Maltotriose → D-Glucose + Maltose  (cytosol)
   Genes: WP_073281496.1 or WP_073283849.1 or WP_073289576.1 or WP_084139150.1

76. 2-Oxobutanoate formate lyase, EC 2.3.1.54
   2-Oxobutanoate + CoA → Formate + Propanoyl-CoA  (cytosol)
   Genes: WP_073287041.1 or (WP_073287038.1 and WP_073287041.1)

77. Phosphofructokinase, EC 2.7.1.56
   ATP + D-Tagatose 6-phosphate → ADP + H+ + D-Tagatose 1,6-biphosphate  (cytosol)
   Genes: WP_073285006.1 or WP_073286948.1

78. Phosphoglycolate phosphatase, EC 3.1.3.18
   2-Phosphoglycolate + H2O → Glycolate + Phosphate  (cytosol)
   Genes: WP_073287706.1 or WP_073288218.1 or WP_073290619.1

79. Phosphomannomutase, EC 5.4.2.8
   D-Mannose 1-phosphate ⇌ D-Mannose 6-phosphate  (cytosol)
   Genes: WP_073282988.1 or WP_073291927.1

80. Mannose 6-phosphate phosphatase
   H2O + D-Mannose 6-phosphate → D-Mannose + Phosphate  (cytosol)
   Genes: WP_084139195.1

81. Hexokinase (D-mannose:ATP), EC 2.7.1.7
   ATP + D-Mannose → ADP + H+ + D-Mannose 6-phosphate  (cytosol)

82. Sucrose hydrolyzing enzyme, EC 3.2.1.48
   H2O + Sucrose → D-Fructose + D-Glucose  (cytosol)
   Genes: WP_073283498.1 or WP_073283849.1 or WP_084139077.1

83. UDPglucose 4-epimerase, EC 5.1.3.2
   UDPglucose ⇌ UDPgalactose  (cytosol)
   Genes: WP_073286725.1 or WP_073287681.1 or WP_073289405.1 or WP_073289533.1 or WP_073289813.1

84. Uridine hydrolase, EC 3.2.2.3
   H2O + Uridine → D-Ribose + Uracil  (cytosol)
   Genes: WP_073286506.1

85. Xylose isomerase, EC 5.3.1.5
   D-Xylose ⇌ D-Xylulose  (cytosol)
   Genes: WP_073287867.1

86. Xylulokinase, EC 2.7.1.17
   ATP + D-Xylulose → ADP + H+ + D-Xylulose 5-phosphate  (cytosol)
   Genes: WP_073282913.1

Genes: WP_073282535.1, WP_073286163.1, WP_073282373.1, WP_073288751.1, WP_073288761.1, WP_073286473.1, WP_084139254.1, WP_073282473.1, WP_073283947.1, WP_073289889.1, WP_073290274.1, WP_084139176.1, WP_073282491.1, WP_073291889.1, WP_073288754.1, WP_073285034.1, WP_084139133.1, WP_073288040.1, WP_073290999.1, WP_073282529.1, WP_073283014.1, WP_073287223.1, WP_073287601.1, WP_073289657.1, WP_084139028.1, WP_084139181.1, WP_084139246.1, WP_073286506.1, WP_073281819.1, WP_073289154.1, WP_084139172.1, WP_073281480.1, WP_073287129.1, WP_084139195.1, WP_084139077.1, WP_073287907.1, WP_073281576.1, WP_073284568.1, WP_073287697.1, WP_073289815.1, WP_073283487.1, WP_073289576.1, WP_084139150.1, WP_073283545.1, WP_073287287.1, WP_073282489.1, WP_073283491.1, WP_073290644.1, WP_073287623.1, WP_073282288.1, WP_073287267.1, WP_073287890.1, WP_073288379.1, WP_073289326.1, WP_073289664.1, WP_073282124.1, WP_073290642.1, WP_073288307.1, WP_073288514.1, WP_073285104.1, WP_073281496.1, WP_073283849.1, WP_073288622.1, WP_073285743.1, WP_073287041.1, WP_073287038.1, WP_073285006.1, WP_073286948.1, WP_073287706.1, WP_073288218.1, WP_073290619.1, WP_073284479.1, WP_073289320.1, WP_073289735.1, WP_073291927.1, WP_073282988.1, WP_073281789.1, WP_073287123.1, WP_073281791.1, WP_073290460.1, WP_073288445.1, WP_073289822.1, WP_073283498.1, WP_073282493.1, WP_073287811.1, WP_073286725.1, WP_073287681.1, WP_073289405.1, WP_073289533.1, WP_073289813.1, WP_073287867.1, WP_073282913.1

Subsystem: Alternate Carbon Metabolism